formaldehyde oxidation I in an organism or community that the file does not name
Subsystem of CA (cumbof/muODE), a genome-scale metabolic model of an organism or community that the file does not name. It holds 4 reactions and 1 gene.

- D-glucose-6-phosphate <=> D-fructose-6-phosphate in the cytosol. D-glucose-6-phosphate aldose-ketose-isomerase (EC 5.3.1.9), encoded by AAVN02000001_1_396.
- beta-D-Glucose 6-phosphate <=> D-fructose-6-phosphate in the cytosol. beta-D-Glucose 6-phosphate ketol-isomerase (EC 5.3.1.9), encoded by AAVN02000001_1_396.
- D-glucose-6-phosphate <=> beta-D-Glucose 6-phosphate in the cytosol. alpha-D-Glucose 6-phosphate ketol-isomerase (EC 5.3.1.9), encoded by AAVN02000001_1_396.
- 6-O-phosphonato-alpha-D-glucopyranose <=> 6-O-phosphonato-beta-D-fructofuranose in the cytosol. alpha-D-Glucose 6-phosphate ketol-isomerase (EC 5.3.1.9), encoded by AAVN02000001_1_396.